Carbon fixation in photosynthetic organisms - Corynebacterium pseudotuberculosis 31
KEGG pathway cop00710
Organism: Corynebacterium pseudotuberculosis 31 (Prokaryotes > Bacteria > Actinomycetota > Corynebacterium)
The steps and any description are KEGG's general ones. This genome's genes are matched to them by orthology.
Class: Metabolism > Energy metabolism

CAM (Crassulacean acid metabolism), dark (module M00168, complete in this genome)
Step 1: Phosphoenolpyruvate + CO2 => Oxaloacetate. Orthophosphate + Oxaloacetate <=> H2O + Phosphoenolpyruvate + CO2 (R00345, EC 4.1.1.31). Catalysed by phosphoenolpyruvate carboxylase: CP31_05950.
Step 2: Oxaloacetate => (S)-Malate. (S)-Malate + NAD+ <=> Oxaloacetate + NADH + H+ (R00342, EC 1.1.1.37). Catalysed by malate dehydrogenase: CP31_08345.

Reductive pentose phosphate cycle (Calvin cycle) (module M00165, partly present)
Step 1: CO2 + D-Ribulose 1,5-bisphosphate => 3-Phospho-D-glycerate. Reaction R00024. No gene is listed for this step.
Step 2: 3-Phospho-D-glycerate => 3-Phospho-D-glyceroyl phosphate. ATP + 3-Phospho-D-glycerate <=> ADP + 3-Phospho-D-glyceroyl phosphate (R01512, EC 2.7.2.3). Catalysed by phosphoglycerate kinase: pgk (CP31_05960).
Step 3: 3-Phospho-D-glyceroyl phosphate => D-Glyceraldehyde 3-phosphate. D-Glyceraldehyde 3-phosphate + Orthophosphate + NAD+ <=> 3-Phospho-D-glyceroyl phosphate + NADH + H+ (R01061, EC 1.2.1.12). Catalysed by glyceraldehyde 3-phosphate dehydrogenase (phosphorylating): CP31_03850, gap (CP31_05965).
Step 4: D-Glyceraldehyde 3-phosphate <=> Glycerone phosphate (R01015, EC 5.3.1.1). Catalysed by triosephosphate isomerase (TIM): CP31_05955.
Step 5: D-Glyceraldehyde 3-phosphate + Glycerone phosphate => D-Fructose 1,6-bisphosphate. D-Fructose 1,6-bisphosphate <=> Glycerone phosphate + D-Glyceraldehyde 3-phosphate (R01068, EC 4.1.2.13). Catalysed by fructose-bisphosphate aldolase, class II: fbaA (CP31_09835).
Step 6: D-Fructose 1,6-bisphosphate => D-Fructose 6-phosphate. D-Fructose 1,6-bisphosphate + H2O <=> D-Fructose 6-phosphate + Orthophosphate (R00762, EC 3.1.3.11). Catalysed by fructose-1,6-bisphosphatase II: glpX (CP31_04075).
Step 7: D-Fructose 6-phosphate + D-Glyceraldehyde 3-phosphate <=> D-Erythrose 4-phosphate + D-Xylulose 5-phosphate (R01067, EC 2.2.1.1). Catalysed by transketolase: CP31_05920.
Step 8: D-Erythrose 4-phosphate + Glycerone phosphate => Sedoheptulose 1,7-bisphosphate. Sedoheptulose 1,7-bisphosphate <=> Glycerone phosphate + D-Erythrose 4-phosphate (R01829, EC 4.1.2.13). Catalysed by fructose-bisphosphate aldolase, class II: fbaA.
Step 9: From the product of step 7: D-Erythrose 4-phosphate + D-Fructose 6-phosphate => Sedoheptulose 7-phosphate + D-Glyceraldehyde 3-phosphate. Sedoheptulose 7-phosphate + D-Glyceraldehyde 3-phosphate <=> D-Erythrose 4-phosphate + D-Fructose 6-phosphate (R08575, EC 2.2.1.2). Catalysed by transaldolase: tal (CP31_05925).
Step 10: From the product of step 8: Sedoheptulose 1,7-bisphosphate => Sedoheptulose 7-phosphate. Reaction R01845. No gene is listed for this step.
Step 11: Sedoheptulose 7-phosphate + D-Glyceraldehyde 3-phosphate <=> D-Ribose 5-phosphate + D-Xylulose 5-phosphate (R01641, EC 2.2.1.1). Catalysed by transketolase: CP31_05920.
Step 12: D-Ribose 5-phosphate <=> D-Ribulose 5-phosphate (R01056, EC 5.3.1.6). Catalysed by ribose 5-phosphate isomerase B: CP31_08405.
Step 13: From the product of step 11: D-Xylulose 5-phosphate => D-Ribulose 5-phosphate. D-Ribulose 5-phosphate <=> D-Xylulose 5-phosphate (R01529, EC 5.1.3.1). Catalysed by ribulose-phosphate 3-epimerase: rpe (CP31_06015).
Step 14: D-Ribulose 5-phosphate => D-Ribulose 1,5-bisphosphate. Reaction R01523. No gene is listed for this step.

Modules complete in this genome
CAM (Crassulacean acid metabolism), dark (M00168)
